Tryptophan metabolism in Clostridiales bacterium CIM:MAG 1534 (metagenomic species pangenome msp_1382)
Subsystem of Gut microbiome atlas model msp_1382, a genome-scale metabolic model of Clostridiales bacterium CIM:MAG 1534 (metagenomic species pangenome msp_1382). It holds 3 reactions.
The model file names no subsystems; reactions are grouped by the subsystem or pathway that their identifiers have in BiGG, VMH, KEGG or MetaCyc, so a group may be only a fragment of its pathway.

- H2O + Formylanthranilate <-> Formate + H+ + Anthranilate in the cytosol. N-Formylanthranilate amidohydrolase (EC 3.5.1.9), no gene assigned.
- H2O + N-Formylkynurenine <-> Formate + H+ + L-Kynurenine in the cytosol. N-Formyl-L-kynurenine amidohydrolase (EC 3.5.1.9), no gene assigned.
- H2O + 5-Hydroxy-N-formylkynurenine <-> Formate + H+ + 5-Hydroxykynurenine in the cytosol. Aryl-formylamine amidohydrolase (EC 3.5.1.9), no gene assigned.